One subsystem of AGORA2 Escherichia coli 101 1, a genome-scale metabolic model of Escherichia coli 101 1, version 2.01: 43 reactions and 70 genes.

1. 1-Pyrroline-4-hydroxy-2-carboxylate aminohydrolase (decyclizing), EC 3.5.4.22
   1-Pyrroline-4-hydroxy-2-carboxylate + Water + proton <-> 2,5-Dioxopentanoate + Ammonium  (cytosol)
   Genes: EC1011_RS17625

2. 5-deoxyadenosine nuclosidase
   5-Deoxyadenosine + Water -> 5-deoxyribose + Adenine  (cytosol)

3. acetylglutamate kinase, EC 2.7.2.8
   N-acetyl-L-glutamate(2-) + ATP -> N-acetyl-L-gamma-glutamyl phosphate(3-) + ADP  (cytosol)
   Genes: (WP_001295507.1 or EC1011_RS14515) or (EC1011_RS14515 or WP_001295507.1)

4. Trans-aconitate methyltransferase, EC 2.1.1.144
   trans-Aconitate + S-Adenosyl-L-methionine -> E-3-carboxy-2-pentenedioate 6-methyl ester + S-Adenosyl-L-homocysteine  (cytosol)
   Genes: WP_001286597.1 or EC1011_RS05025

5. S-Adenosyl-L-methionine:[myelin-basic-protein]-arginine N-omega methyltransferase
   S-Adenosyl-L-methionine + [Myeline basic protein] L-arginine <-> S-Adenosyl-L-homocysteine + proton + [Myeline basic protein] N(omega)-methyl-L-arginine  (cytosol)
   Genes: WP_000095995.1

6. acetylornithine transaminase, EC 2.6.1.11
   N(2)-acetyl-L-ornithine + 2-Oxoglutarate <-> 2-acetamido-5-oxopentanoate + L-glutamate  (cytosol)
   Genes: EC1011_RS20915

7. glutamate 5-kinase, EC 2.7.2.11
   ATP + L-glutamate -> ADP + L-Glutamate 5-phosphate  (cytosol)
   Genes: (WP_001285288.1 or EC1011_RS14050) or (EC1011_RS11770 or WP_001295545.1 or EC1011_RS17175)

8. Glutamate-5-semialdehyde dehydrogenase, reversible, EC 1.2.1.41
   L-Glutamate 5-phosphate + proton + Nicotinamide adenine dinucleotide phosphate - reduced <-> L-Glutamate 5-semialdehyde + Nicotinamide adenine dinucleotide phosphate + hydrogenphosphate  (cytosol)
   Genes: EC1011_RS14055

9. Adenosylmethionine Decarboxylase, EC 4.1.1.50
   S-Adenosyl-L-methionine + proton -> S-Adenosylmethioninamine + Carbon dioxide  (cytosol)
   Genes: EC1011_RS18780

10. allophanate hydrolase, EC 3.5.1.54
   Allophanate + Water + 3 proton -> 2 Carbon dioxide + 2 Ammonium  (cytosol)
   Genes: WP_000912724.1 or (EC1011_RS19540 and EC1011_RS19535)

11. amidase, EC 3.5.1.4
   4-Guanidinobutanamide + Water -> 4-Guanidinobutanoate + Ammonium  (cytosol)
   Genes: EC1011_RS13935

12. 4-Guanidinobutanoate amidinohydrolase
   4-Guanidinobutanoate + Water <-> 4-Aminobutanoate + Urea  (cytosol)
   Genes: WP_001301240.1 or EC1011_RS14435

13. L-Arginine:glycine amidinotransferase
   4-Aminobutanoate + L-arginine <-> 4-Guanidinobutanoate + Ornithine  (cytosol)
   Genes: WP_000130189.1 or EC1011_RS11100 or EC1011_RS15255 or EC1011_RS14575 or EC1011_RS19895

14. amidase, EC 3.5.1.4
   Water + 2-Phenylacetamide -> Ammonium + phenylacetate  (cytosol)
   Genes: EC1011_RS13935

15. amidase, EC 3.5.1.4
   Acetamide + Water -> Acetate + Ammonium  (cytosol)
   Genes: EC1011_RS13935

16. amidase, EC 3.5.1.4
   Acrylamide + Water -> acrylate + Ammonium  (cytosol)
   Genes: EC1011_RS13935

17. arginine decarboxylase, EC 4.1.1.19
   L-arginine + proton -> agmatinium(2+) + Carbon dioxide  (cytosol)
   Genes: EC1011_RS09125 or EC1011_RS06705 or (WP_000978651.1 or WP_001295380.1)

18. agmatinase, EC 3.5.3.11
   agmatinium(2+) + Water -> Putrescine + Urea  (cytosol)
   Genes: EC1011_RS06715 or WP_000105561.1

19. Spermidine:putrescine 4-aminobutyltransferase
   Putrescine + Spermidine <-> trimethylenediaminium + Homospermidine  (cytosol)
   Genes: WP_001301270.1 or EC1011_RS14620

20. Putrescine:putrescine 4-aminobutyltransferase (ammonia-forming)
   2 Putrescine <-> Homospermidine + Ammonium  (cytosol)
   Genes: WP_001301270.1 or EC1011_RS14620

21. Putrescine Transaminase, EC 2.6.1.29
   2-Oxoglutarate + Putrescine -> 4-Aminobutanal + L-glutamate  (cytosol)
   Genes: WP_001301395.1 or EC1011_RS22575

22. Arginine racemase
   L-arginine <-> D-arginine  (cytosol)
   Genes: EC1011_RS04100 or EC1011_RS16165

23. Arginine succinyltransferase, EC 2.3.1.109
   L-arginine + Succinyl-CoA -> Coenzyme A + proton + N2-Succinyl-L-arginine  (cytosol)
   Genes: EC1011_RS15940 or WP_000989419.1

24. Succinylarginine dihydrolase, EC 2.6.1.69
   2 Water + 2 proton + N2-Succinyl-L-arginine -> Carbon dioxide + 2 Ammonium + N2-Succinyl-L-ornithine  (cytosol)
   Genes: EC1011_RS15930 or WP_000995016.1

25. Succinylornithine transaminase, EC 2.6.1.81
   2-Oxoglutarate + N2-Succinyl-L-ornithine -> L-glutamate + N2-Succinyl-L-glutamate 5-semialdehyde  (cytosol)
   Genes: EC1011_RS15945

26. Succinylglutamic semialdehyde dehydrogenase, EC 1.2.1.71
   Water + Nicotinamide adenine dinucleotide + N2-Succinyl-L-glutamate 5-semialdehyde -> 2 proton + Nicotinamide adenine dinucleotide - reduced + N2-Succinyl-L-glutamate  (cytosol)
   Genes: EC1011_RS15935

27. Succinylglutamate desuccinylase, EC 3.5.1.96
   Water + N2-Succinyl-L-glutamate -> L-glutamate + Succinate  (cytosol)
   Genes: (WP_000368506.1 or EC1011_RS15925) or (EC1011_RS15925 or WP_000368506.1)

28. Carbamate kinase
   ATP + Carbon dioxide + Ammonium -> ADP + Carbamoyl phosphate + 2 proton  (cytosol)
   Genes: WP_000240546.1 or WP_000855388.1 or WP_000661620.1 or EC1011_RS16295 or EC1011_RS09985 or EC1011_RS14370

29. N-acetylornithine carbamoyltransferase, EC 2.1.3.9
   N(2)-acetyl-L-ornithine + Carbamoyl phosphate -> N-Acetyl-L-citrulline + hydrogenphosphate  (cytosol)
   Genes: EC1011_RS06725 or EC1011_RS11095 or WP_000087280.1 or WP_000098614.1

30. Creatinine iminohydrolase
   creatinine + Water + proton <-> N-Methylhydantoin + Ammonium  (cytosol)
   Genes: WP_001176295.1 or EC1011_RS07870

31. L-Erythro-4-Hydroxyglutamate:2-Oxoglutarate Aminotransferase, EC 2.6.1.1
   2-Oxoglutarate + erythro-4-hydroxy-L-glutamate(1-) -> 4-hydroxy-2-oxoglutarate(2-) + L-glutamate  (cytosol)
   Genes: EC1011_RS16960 or WP_000462687.1

32. 2-dehydro-3-deoxy-phosphogluconate aldolase, EC 4.1.2.14
   4-hydroxy-2-oxoglutarate(2-) <-> glyoxylate + Pyruvate  (cytosol)
   Genes: (EC1011_RS18665 and EC1011_RS18665) or EC1011_RS18665

33. gamma-glutamyl-gamma aminobutyric acid dehydrogenase, EC 1.2.1.-
   gamma-glutamyl-gamma-butyraldehyde + Water + Nicotinamide adenine dinucleotide phosphate <-> gamma-glutamyl-gamma aminobutyric acid + 2 proton + Nicotinamide adenine dinucleotide phosphate - reduced  (cytosol)
   Genes: EC1011_RS08000 or (EC1011_RS01840 or WP_000799969.1)

34. Gamma-glutamyl-gamma aminobutyric acid dehydrogenase, NAD, EC 1.2.1.-
   gamma-glutamyl-gamma-butyraldehyde + Water + Nicotinamide adenine dinucleotide <-> gamma-glutamyl-gamma aminobutyric acid + 2 proton + Nicotinamide adenine dinucleotide - reduced  (cytosol)
   Genes: EC1011_RS08000 or (WP_000799969.1 or EC1011_RS01840)

35. methylthioadenosine nucleosidase, EC 3.2.2.16
   5-Methylthioadenosine + Water -> 5-Methylthio-D-ribose + Adenine  (cytosol)
   Genes: EC1011_RS18980 and EC1011_RS18980

36. L-ProlineNADP+ 5-oxidoreductase, EC 1.5.1.2
   Nicotinamide adenine dinucleotide phosphate + L-proline <-> 1-Pyrroline-5-carboxylate + 2 proton + Nicotinamide adenine dinucleotide phosphate - reduced  (cytosol)
   Genes: EC1011_RS17770 or WP_001295331.1

37. L-ProlineNAD+ 5-Oxidoreductase, EC 1.5.1.2, 1.5.99.8
   Nicotinamide adenine dinucleotide + L-proline -> 1-Pyrroline-5-carboxylate + 2 proton + Nicotinamide adenine dinucleotide - reduced  (cytosol)
   Genes: EC1011_RS17770 or WP_001295331.1

38. Proline Dehydrogenase, EC 1.5.-.-, 1.5.99.8
   Flavin adenine dinucleotide oxidized + L-proline -> 1-Pyrroline-5-carboxylate + Flavin adenine dinucleotide reduced + proton  (cytosol)
   Genes: EC1011_RS13355

39. Proline dehydrogenase (trans-4-Hydroxy-L-proline), EC 1.5.99.8
   trans-4-hydroxy-L-proline + Flavin adenine dinucleotide oxidized <-> L-1-Pyrroline-3-hydroxy-5-carboxylate + Flavin adenine dinucleotide reduced + proton  (cytosol)
   Genes: EC1011_RS13355

40. Glutathionylspermidine amidase, EC 3.5.1.78
   Glutathionylspermidine + Water -> Reduced glutathione + Spermidine  (cytosol)
   Genes: EC1011_RS06145

41. Glutathionylspermidine synthetase, EC 6.3.1.8
   ATP + Reduced glutathione + Spermidine -> ADP + Glutathionylspermidine + proton + hydrogenphosphate  (cytosol)
   Genes: EC1011_RS06145

42. Spermidine acetyltransferase, EC 2.3.1.57
   Acetyl-CoA + Spermidine -> N(1)-acetylspermidinium(2+) + Coenzyme A + proton  (cytosol)
   Genes: WP_001138581.1 or EC1011_RS05360

43. Spermidine acetyltransferase (N8), EC 2.3.1.57, 2.6.1.29
   Acetyl-CoA + Spermidine -> Coenzyme A + proton + N(8)-acetylspermidinium(2+)  (cytosol)
   Genes: EC1011_RS05360 or WP_001138581.1

Genes: EC1011_RS17625, WP_001301240.1, EC1011_RS14435, WP_001295507.1, EC1011_RS14515, EC1011_RS06725, EC1011_RS11095, WP_000087280.1, WP_000098614.1, WP_001286597.1, EC1011_RS05025, EC1011_RS20915, EC1011_RS18780, EC1011_RS06715, WP_000105561.1, WP_000912724.1, EC1011_RS19540, EC1011_RS19535, EC1011_RS13935, WP_000130189.1, EC1011_RS11100, EC1011_RS15255, EC1011_RS14575, EC1011_RS19895, EC1011_RS09125, EC1011_RS06705, WP_000978651.1, WP_001295380.1, EC1011_RS04100, EC1011_RS16165, EC1011_RS15940, WP_000989419.1, WP_000240546.1, WP_000855388.1, WP_000661620.1, EC1011_RS16295, EC1011_RS09985, EC1011_RS14370, WP_001176295.1, EC1011_RS07870, EC1011_RS18665, EC1011_RS16960, WP_000462687.1, EC1011_RS14055, EC1011_RS08000, EC1011_RS01840, WP_000799969.1, WP_001285288.1, EC1011_RS14050, EC1011_RS11770, WP_001295545.1, EC1011_RS17175, EC1011_RS06145, WP_000095995.1, EC1011_RS18980, EC1011_RS17770, WP_001295331.1, EC1011_RS13355, WP_001301270.1, EC1011_RS14620, WP_001301395.1, EC1011_RS22575, EC1011_RS15930, WP_000995016.1, WP_000368506.1, EC1011_RS15925, EC1011_RS15935, EC1011_RS15945, WP_001138581.1, EC1011_RS05360

Subsystem: Arginine and proline metabolism